agita_genomic (mishakula-group/Dechloromonas_agitata_GSM): Lysine metabolism
Organism: an organism or community that the file does not name
5 reactions and 8 genes.
The model file names no subsystems; reactions are grouped by the subsystem or pathway that their identifiers have in BiGG, VMH, KEGG or MetaCyc, so a group may be only a fragment of its pathway.

- 5-Aminopentanoate0 [agitata_c] + 2-Oxoglutarate0 [agitata_c] + 0.01 agitata_APTNAT_agitata_c upper bound [fraction_reaction] <-> L-Glutamate0 [agitata_c] + 5-Oxopentanoate0 [agitata_c] + 0.01 agitata_APTNAT_agitata_c lower bound [fraction_reaction]. 5-Aminopentanoate:2-oxoglutarate aminotransferase (EC 2.6.1.48), no gene assigned.
- L-2-Aminoadipate0 [agitata_c] + 2-Oxoglutarate0 [agitata_c] + 0.01 agitata_AATA_agitata_c upper bound [fraction_reaction] <-> 2-Oxoadipate0 [agitata_c] + L-Glutamate0 [agitata_c] + 0.01 agitata_AATA_agitata_c lower bound [fraction_reaction]. L-2-aminoadipate:2-oxoglutarate aminotransferase (EC 2.6.1.39), no gene assigned.
- 2-Oxoadipate0 [agitata_c] + CoA0 [agitata_c] + H+0 [agitata_c] + NAD0 [agitata_c] + 0.01 agitata__2OXOADOXm_agitata_c upper bound [fraction_reaction] -> CO20 [agitata_c] + Glutaryl-CoA0 [agitata_c] + NADH0 [agitata_c]. 2-oxoadipate dehydrogenase complex (EC 1.2.4.2), encoded by agitata_NZ_KI912532_1_2240874_2243702 or agitata_NZ_KI912532_1_2243754_2244965 or agitata_NZ_KI912532_1_2245045_2246496 or agitata_NZ_KI912532_1_454622_456052.
- FAD0 [agitata_c] + Glutaryl-CoA0 [agitata_c] + H+0 [agitata_c] + 0.01 agitata_GLUTCOADHc upper bound [fraction_reaction] -> Crotonyl-CoA0 [agitata_c] + CO20 [agitata_c] + FADH20 [agitata_c]. Glutaryl-CoA:(acceptor) 2,3-oxidoreductase (decarboxylating) (EC 1.3.8.6), encoded by agitata_NZ_KI912532_1_343137_344297 or agitata_NZ_KI912532_1_786535_787662.
- H2O0 [agitata_c] + NAD0 [agitata_c] + 5-Oxopentanoate0 [agitata_c] + 0.01 agitata_OXPTNDH_agitata_c upper bound [fraction_reaction] <-> Glutarate0 [agitata_c] + 2 H+0 [agitata_c] + NADH0 [agitata_c] + 0.01 agitata_OXPTNDH_agitata_c lower bound [fraction_reaction]. glutarate-semialdehyde:NAD+ oxidoreductase (EC 1.2.1.20), encoded by agitata_NZ_KI912532_1_1338063_1336603 or agitata_NZ_KI912532_1_1972421_1970919.